De Novo Triacylglycerol Biosynthesis TG(8:0/i-15:0/a-15:0) (SMP0037617, PW038520)

Organism: Homo sapiens
Category: Metabolic

Description:
A triglyceride (TG, triacylglycerol, TAG, or triacylglyceride) is an ester derived from glycerol and three fatty acids. Triglycerides are the main constituents of body fat in humans and other animals, as well as vegetable fat. They are also present in the blood to enable the bidirectional transference of adipose fat and blood glucose from the liver, and are a major component of human skin oils. (Wikipedia) De novo biosynthesis of triglycerides is also known as the phosphatidic acid pathway, and it is mainly associated with the liver and adipose tissue. All membrane-localized enzymes are coloured dark green in the image. First, dihydroxyacetone phosphate (or glycerone phosphate) from glycolysis is used by the cytosolic enzyme glycerol-3-phosphate dehydrogenase [NAD(+)] to synthesize sn-glycerol 3-phosphate. Second, the mitochondrial outer membrane enzyme glycerol-3-phosphate acyltransferase esterifies an acyl-group to the sn-1 position of sn-glycerol 3-phosphate to form 1-acyl-sn-glycerol 3-phosphate (lysophosphatidic acid or LPA). The next three steps are localized to the endoplasmic reticulum membrane. The enzyme 1-acyl-sn-glycerol-3-phosphate acyltransferase converts LPA into phosphatidic acid (1,2-diacyl-sn-glycerol 3-phosphate) by esterifying an acyl-group to the sn-2 position of the glycerol backbone. Next, magnesium-dependent phosphatidate phosphatase catalyzes the conversion of phosphatidic acid into diacylglycerol. Last, the enzyme diacylglycerol O-acyltransferase synthesizes triacylglycerol from diacylglycerol and a fatty acyl-CoA.

Reactions and transport:
1. NADH + Dihydroxyacetone phosphate + Hydrogen Ion => NAD + Glycerol 3-phosphate; catalysed by Glycerol-3-phosphate dehydrogenase [NAD(+)], cytoplasmic (GPD1)
2. Octanoyl-CoA + Glycerol 3-phosphate => Coenzyme A + LPA(8:0/0:0); catalysed by Glycerol-3-phosphate acyltransferase 1, mitochondrial (GPAM)
3. LPA(8:0/0:0) + Isopentadecanoyl-CoA => Coenzyme A + PA(8:0/i-15:0); catalysed by 1-acyl-sn-glycerol-3-phosphate acyltransferase alpha (AGPAT1)
4. Water + PA(8:0/i-15:0) => DG(8:0/i-15:0/0:0) + Phosphate; catalysed by Phosphatidate phosphatase LPIN1 (LPIN1)
5. DG(8:0/i-15:0/0:0) + Anteisopentadecanoyl-CoA => Coenzyme A + TG(8:0/i-15:0/a-15:0); catalysed by Diacylglycerol O-acyltransferase 1 (DGAT1)

Linked pathways:
Glycolysis via Dihydroxyacetone phosphate

Proteins:
Glycerol-3-phosphate acyltransferase 1, mitochondrial (GPAM, Q9HCL2); Glycerol-3-phosphate dehydrogenase [NAD(+)], cytoplasmic (GPD1, P21695); 1-acyl-sn-glycerol-3-phosphate acyltransferase alpha (AGPAT1, Q99943); Diacylglycerol O-acyltransferase 1 (DGAT1, O75907); Phosphatidate phosphatase LPIN1 (LPIN1, Q14693)

Metabolites:
Anteisopentadecanoyl-CoA; Coenzyme A; DG(8:0/i-15:0/0:0); Dihydroxyacetone phosphate; Glycerol 3-phosphate; Hydrogen Ion; Isopentadecanoyl-CoA; LPA(8:0/0:0); NAD; NADH; Octanoyl-CoA; PA(8:0/i-15:0); Phosphate; TG(8:0/i-15:0/a-15:0); Water

References:
PMID 18238778, PMID 21873652, PMID 16214399, PMID 8944226, PMID 24549054, PMID 7772607, PMID 14702039, PMID 17974005